fatty acid beta-oxidation I in an organism or community that the file does not name
Subsystem of 4_Group3_ENRICHMENT (AuReMe/MeneVal), a genome-scale metabolic model of an organism or community that the file does not name. It holds 8 reactions and 14 genes.
The model file names no subsystems; reactions are grouped by the subsystem or pathway that their identifiers have in BiGG, VMH, KEGG or MetaCyc, so a group may be only a fragment of its pathway.

1. 2,3,4-saturated fatty acyl-CoA synthetase
   CoA + a 2,3,4-saturated fatty acid + ATP → diphosphate + AMP + a 2,3,4-saturated fatty acyl CoA  (cytosol)
   Genes: (c2209) or (c3109)

2. Putative acyl-coa dehydrogenase
   an oxidized electron-transfer flavoprotein + H+ + a 2,3,4-saturated fatty acyl CoA → a reduced electron-transfer flavoprotein + a (2E)-2-enoyl-CoA  (cytosol)
   Genes: (c5275) or (c2090) or (c0371) or (c2464)

3. Acetylene-allene isomerase
   a (3Z)-alk-3-enoyl-CoA ⇌ a (2E)-2-enoyl-CoA  (cytosol)
   Genes: (c2886) or (c4793)

4. Putative crotonase
   H2O + a (2E)-2-enoyl-CoA → a 2,3,4-saturated (3S)-3-hydroxyacyl-CoA  (cytosol)
   Genes: (c2886) or (c4793) or (c5301) or (c5023)

5. (S)-3-hydroxyacyl-CoA:NAD+ oxidoreductase
   NAD+ + a 2,3,4-saturated (3S)-3-hydroxyacyl-CoA → a 2,3,4-saturated 3-oxoacyl-CoA + NADH + H+  (cytosol)
   Genes: (c2886) or (c4793) or (c2467)

6. Probable 3-ketoacyl-CoA thiolase
   a 2,3,4-saturated 3-oxoacyl-CoA + CoA → acetyl-CoA + a 2,3,4-saturated fatty acyl CoA  (cytosol)
   Genes: (c4792) or (c2887) or (c2767)

7. 3-hydroxybutyryl-CoA epimerase
   a 2,3,4-saturated (3R)-3-hydroxyacyl-CoA ⇌ a 2,3,4-saturated (3S)-3-hydroxyacyl-CoA  (cytosol)
   Genes: (c2886) or (c4793)

8. acyl CoA dehydrogenase
   H+ + a long-chain 2,3,4-saturated fatty acyl CoA + an oxidized electron-transfer flavoprotein → a long-chain (2E)-2-enoyl-CoA + a reduced electron-transfer flavoprotein  (cytosol)
   Genes: c0371

Genes: c5275, c2090, c0371, c2464, c2209, c3109, c2886, c4793, c5301, c5023, c4792, c2887, c2767, c2467